AGORA2 Enterococcus faecalis str C 19315 led 1b pp SCV: Bile acid metabolism
Organism: Enterococcus faecalis str C 19315 led 1b pp SCV
4 reactions and 1 gene.

1. Glycochenodeoxycholate hydrolysis by bile salt hydrolase (EC 3.5.1.24)
   glycochenodeoxycholate + H2O -> chenodeoxycholate + Glycine + H+  (extracellular space)
   Genes: 1151192.3.3020.peg

2. Glycocholate hydrolysis by bile salt hydrolase (EC 3.5.1.24)
   glycocholate + H2O -> Cholate + Glycine + H+  (extracellular space)
   Genes: 1151192.3.3020.peg

3. Taurochenodeoxycholate hydrolysis by bile salt hydrolase (EC 3.5.1.24, EC 3.5.1.74)
   H2O + taurochenodeoxycholate -> chenodeoxycholate + H+ + Taurine  (extracellular space)
   Genes: 1151192.3.3020.peg

4. Taurocholate hydrolysis by bile salt hydrolase (EC 3.5.1.24)
   H2O + taurocholate -> Cholate + H+ + Taurine  (extracellular space)
   Genes: 1151192.3.3020.peg